A KEGG organism pathway
Organism: Xenorhabdus bovienii SS-2004 (Prokaryotes > Bacteria > Enterobacteria > Xenorhabdus)
Derived from the reference map by orthology, which does not show that the pathway is active here.

## Genes
* gapA (XBJ1_2452): glyceraldehyde-3-phosphate dehydrogenase A [K00134; EC 1.2.1.12]

The pathway described above: Pathogenic Escherichia coli infection - Xenorhabdus bovienii SS-2004
KEGG pathway xbo05130
Class: Human Diseases > Infectious disease: bacterial
